superpathway of (Kdo)2-lipid A biosynthesis in Escherichia coli O157:H7 str. Sakai
Subsystem of Escherichia_coli_O157:H7_str._Sakai_Metacyc (JunGeng/Microbiota-D3), a genome-scale metabolic model of Escherichia coli O157:H7 str. Sakai. It holds 4 reactions and 4 genes.

- alpha-Kdo-(2->4)-alpha-Kdo-(2->6)-lipid IVA + O-(S-9Z-hexadecenoylpantetheine-4'-phosphoryl)-L-serine residue → Acyl carrier protein + Kdo2-(palmitoleoyl)-lipid IVA in the system. palmitoleoyl acyltransferase (EC 2.3.1.242), encoded by lpxP [NP_311285.2].
- Kdo2-(palmitoleoyl)-lipid IVA + Myristoyl-ACP → Acyl carrier protein + (Kdo)2-lipid A, cold adapted in the system. myristoyl-acyl carrier protein-dependent acyltransferase (EC 2.3.1.243), encoded by pO157p82 [NP_052689.1] or lpxM [NP_310592.1].
- Dodecanoyl-ACP + alpha-Kdo-(2->4)-alpha-Kdo-(2->6)-lipid IVA → Acyl carrier protein + alpha-Kdo-(2->4)-alpha-Kdo-(2->6)-(lauroyl)-lipid IVA in the system. lauroyl acyltransferase (EC 2.3.1.241), encoded by lpxL [NP_309459.1].
- alpha-Kdo-(2->4)-alpha-Kdo-(2->6)-(lauroyl)-lipid IVA + Myristoyl-ACP → Acyl carrier protein + alpha-D-Kdo-(2rarr4)-alpha-D-Kdo-(2rarr6)-lipid A in the system. myristoyl-acyl carrier protein-dependent acyltransferase (EC 2.3.1.243), encoded by pO157p82 [NP_052689.1] or lpxM [NP_310592.1].

Genes: lpxP, lpxL, pO157p82, lpxM